698952.3 (emmamglass/Gardnerella_Pangenome): Sphingolipid metabolism
Organism: Gardnerella vaginalis 0288E
4 reactions and 7 genes.
The model file names no subsystems; reactions are grouped by the subsystem or pathway that their identifiers have in BiGG, VMH, KEGG or MetaCyc, so a group may be only a fragment of its pathway.
Gene identifiers with a prefix, such as vir:X953_15095, appear to be sequence matches in KEGG and can belong to other species.

reaction | equation | compartment | EC | gene rule | PMID
rxn06798_c: Sulfatide sulfohydrolase | Sulfatide + H2O <=> Sulfate + Cerebroside + H+ | cytosol | 3.1.6.1, 3.1.6.8 | vir:X953_15095 | -
rxn15443_c: Acylneuraminyl hydrolase | 5-acetamido-3,5-dideoxy-D-glycero-beta-D-galacto-non-2-ulopyranosonate + Cerebroside <=> GM4 + H2O | cytosol | 3.2.1.18 | gvh:HMPREF9231_0063 | -
rxn33707_c: Digalactosylceramide galactohydrolase | Digalactosylceramide + H2O <=> beta D-Galactose + Cerebroside | cytosol | 3.2.1.22 | bcor:BCOR_0138 | -
rxn15402_c: R06099 | LacCer + H2O <=> alpha-D-Galactose + Glucocerebroside | cytosol | 3.2.1.23 | gvh:HMPREF9231_1385 or bbp:BBPR_0482 or alus:STSP2_02529 or lrs:PX52LOC_03356 | -

Genes: vir:X953_15095, gvh:HMPREF9231_1385, bbp:BBPR_0482, alus:STSP2_02529, lrs:PX52LOC_03356, gvh:HMPREF9231_0063, bcor:BCOR_0138